L-arginine biosynthesis IV (archaebacteria) in an organism or community that the file does not name
Subsystem of GCA_000020225.1 (dienerlab/2026_strain_course), a genome-scale metabolic model of an organism or community that the file does not name. It holds 5 reactions and 6 genes.

1. hydrogen-carbonate:L-glutamine amido-ligase (ADP-forming, carbamate-phosphorylating) (rxn00414_c0), EC 6.3.5.5
   H2O + 2 ATP + L-Glutamine + H2CO3 → Phosphate + 2 H+ + 2 ADP + Carbamoylphosphate + L-Glutamate  (cytosol)
   Genes: CP001071_1_1252 and (CP001071_1_1253 or CP001071_1_620)

2. Carbamoyl-phosphate:L-ornithine carbamoyltransferase (rxn01019_c0), EC 2.1.3.3
   Carbamoylphosphate + Ornithine → Phosphate + H+ + Citrulline  (cytosol)
   Genes: CP001071_1_1764

3. L-Citrulline:L-aspartate ligase (AMP-forming) (rxn01434_c0), EC 6.3.4.5
   ATP + L-Aspartate + Citrulline → PPi + 2 H+ + AMP + L-Argininosuccinate  (cytosol)
   Genes: CP001071_1_563

4. 2-(Nomega-L-arginino)succinate arginine-lyase (fumarate-forming) (rxn00802_c0), EC 4.3.2.1
   L-Argininosuccinate ⇌ Fumarate + L-Arginine  (cytosol)
   Genes: CP001071_1_844

5. rxn07456 (rxn07456_c0), EC 6.3.5.5
   NH3 + 2 ATP + H2CO3 → Phosphate + 2 H+ + 2 ADP + Carbamoylphosphate  (cytosol)
   Genes: CP001071_1_1252 and (CP001071_1_1253 or CP001071_1_620)